Lipids in an organism or community that the file does not name
Subsystem of SRR9206068.asm1 (Gibbons-Lab/2021_microbiome_course_data), a genome-scale metabolic model of an organism or community that the file does not name. It holds 5 reactions and 6 genes.
The model file names no subsystems; reactions are grouped by the subsystem or pathway that their identifiers have in BiGG, VMH, KEGG or MetaCyc, so a group may be only a fragment of its pathway.

1. Acetyl CoA C acyltransferase  decanoyl CoA (ACACT5r_1), EC 2.3.1.16
   Acetyl-CoA + Decanoyl CoA <=> 3-Oxododecanoyl-CoA + CoA  (cytosol)

2. Acyl CoA dehydrogenase  2 methylbutnoyl CoA (ACOAD20), EC 1.3.99.2
   2 2-Methylbutanoyl-CoA + O2 => 2 Trans-2-Methylbut-2-enoyl-CoA + 2 H2O  (cytosol)
   Genes: k141_42_28

3. Acyl CoA dehydrogenase  decanoyl CoA (ACOAD4_1), EC 1.3.99.3
   Decanoyl CoA + NAD+ <=> Trans-Dec-2-enoyl-CoA + H+ + NADH  (cytosol)
   Genes: k141_42_28

4. Acyl-CoA dehydrogenase (hexadecanoyl-CoA) (ACOAD7)
   NAD+ + Palmitoyl-CoA (n-C16:0CoA) <=> H+ + Trans-Hexadec-2-enoyl-CoA + NADH  (cytosol)
   Genes: k141_42_28

5. B-ketoacyl synthetase (n-C14:0) (KAS2), EC 2.3.1.41
   Acetyl-CoA + 17 H+ + 6 Malonyl CoA + 12 NADPH => 6 CO2 + 7 CoA + 5 H2O + 12 NADP+ + Tetradecanoate (n-C14:0)  (cytosol)
   Genes: (k141_10_3 and k141_43_395 and k141_56_157 and k141_62_17) or (k141_10_3 and k141_13_10 and k141_43_395 and k141_56_157 and k141_62_17)

Genes: k141_42_28, k141_10_3, k141_43_395, k141_56_157, k141_62_17, k141_13_10